One subsystem of Gut microbiome atlas model msp_0814, a genome-scale metabolic model of Lachnoclostridium sp. An138 (metagenomic species pangenome msp_0814): 4 reactions.
The model file names no subsystems; reactions are grouped by the subsystem or pathway that their identifiers have in BiGG, VMH, KEGG or MetaCyc, so a group may be only a fragment of its pathway.

- 2 H2O + NAD + Glucurone -> NADH + 3 H+ + D-Glucarate in the cytosol. D-Glucuronolactone:NAD+ oxidoreductase (EC 1.2.1.3), no gene assigned.
- L-Ascorbate + H+ + Protein N-pros-phosphohistidine -> Protein histidine + L-Ascorbate 6-phosphate in the cytosol. rxn07486 (EC 2.7.1.69), no gene assigned.
- H2O + L-Ascorbate 6-phosphate -> 3-keto-L-gulonate-6-phosphate in the cytosol. L-ascorbate 6-phosphate lactonase (EC 3.1.1.-), no gene assigned.
- H2O + L-Galactose 1-phosphate -> Phosphate + H+ + L-Galactose in the cytosol. rxn07489 (EC 3.1.3.-), no gene assigned.

Subsystem: Ascorbate and aldarate metabolism